SRR9219861.asm1 (Gibbons-Lab/2021_microbiome_course_data): Oxidoreduction of electron transfer metabolites
Organism: an organism or community that the file does not name
3 reactions and 5 genes.
The model file names no subsystems; reactions are grouped by the subsystem or pathway that their identifiers have in BiGG, VMH, KEGG or MetaCyc, so a group may be only a fragment of its pathway.

1. FORMATE-DEHYDROGENASE-NADP+-RXN (FDH6r)
   Formate + NADP+ => CO2 + NADPH  (cytosol)
   Genes: k141_149_24 or k141_177_3

2. NADH dehydrogenase (ubiquinone-8 & 3.5 protons) (NADH6), EC 1.6.5.3
   4.5 H+ [cytosol] + NADH [cytosol] + Ubiquinone-8 [cytosol] => 3.5 H+ [extracellular space] + NAD+ [cytosol] + Ubiquinol-8 [cytosol]
   Genes: k141_109_96
   MetaNetX MNXR101873

3. Succinyl-coA reductase (NADPH) (SSCOARy), EC 1.2.1.76
   H+ + NADPH + Succinyl-CoA <=> CoA + NADP+ + Succinic semialdehyde  (cytosol)
   Genes: k141_104_14 or k141_62_4
   Rhea 26450, 26451; KEGG R09280; MetaNetX MNXR104542

Genes: k141_149_24, k141_177_3, k141_109_96, k141_104_14, k141_62_4